Andres (Talon-Jost/SynCom): plasmalogen biosynthesis I (aerobic)
Organism: an organism or community that the file does not name
49 reactions and 5 genes.

- Choline + ATP -> H+ + ADP + Phosphocholine in the cytosol. ATP:choline phosphotransferase (EC 2.7.1.32), encoded by gnl_DSMZ_unitig_0_quiver_consensus_5926419_5925238.
- NADP + 1-Palmitoylglycerol 3-phosphate <-> NADPH + Palmitoylglycerone phosphate in the cytosol. 1-Palmitoylglycerol-3-phosphate:NADP+ oxidoreductase (EC 1.1.1.101), encoded by gnl_DSMZ_unitig_0_quiver_consensus_1146875_1146054.
- H2O + Sphinganine 1-phosphate -> Phosphate + Sphinganine in the cytosol. 3-sn-phosphatidate phosphohydrolase (EC 3.1.3.4), no gene assigned.
- H2O + Sphingosine 1-phosphate -> Phosphate + H+ + Sphingoid in the cytosol. 3-sn-phosphatidate phosphohydrolase (EC 3.1.3.4), no gene assigned.
- H2O + Ceramide phosphate -> Phosphate + H+ + Ceramide in the cytosol. 3-sn-phosphatidate phosphohydrolase (EC 3.1.3.4), no gene assigned.
- Glycerone-phosphate + Acyl-CoA -> CoA + Acylglycerone phosphate in the cytosol. Acyl-CoA:glycerone-phosphate O-acyltransferase (EC 2.3.1.42), no gene assigned.
- H2O + Phosphatidylglycerol -> H+ + Glycerol-3-phosphate + 1,2-Diacyl-sn-glycerol in the cytosol. Phosphatidylglycerol cholinephosphohydrolase (EC 3.1.4.3), encoded by gnl_DSMZ_unitig_0_quiver_consensus_3374680_3373451 or gnl_DSMZ_unitig_0_quiver_consensus_3687417_3686107.
- 1,2-Diacyl-sn-glycerol + CDPcholine -> H+ + CMP + Lecithin in the cytosol. CDP-choline:1,2-diacyl-sn-glycerol cholinephosphotransferase (EC 2.7.8.2, 2.7.8.16), no gene assigned.
- H2O + Lecithin -> H+ + Phosphocholine + 1,2-Diacyl-sn-glycerol in the cytosol. Phosphatidylcholine cholinephosphohydrolase (EC 3.1.4.3), encoded by gnl_DSMZ_unitig_0_quiver_consensus_3374680_3373451 or gnl_DSMZ_unitig_0_quiver_consensus_3687417_3686107.
- 1,2-Diacyl-sn-glycerol + CMP-2-trimethylaminoethylphosphonate <-> H+ + CMP + Diacylglyceryl-2-trimethylaminoethylphosphonate in the cytosol. CMP-N-trimethyl-2-aminoethylphosphonate:1,2-diacylglycerol cholinephosphotransferase (EC 2.7.8.2, 2.7.8.16), no gene assigned.
- H2O + Phosphatidylethanolamine -> Phosphoethanolamine + 1,2-Diacyl-sn-glycerol in the cytosol. Phosphatidylethanolamine ethanolaminephosphohydrolase (EC 3.1.4.3), encoded by gnl_DSMZ_unitig_0_quiver_consensus_3374680_3373451 or gnl_DSMZ_unitig_0_quiver_consensus_3687417_3686107.
- Acyl-CoA + 2-Acyl-sn-glycerol 3-phosphate -> H+ + CoA + 1,2-diacyl-sn-glycerol 3-phosphate in the cytosol. Acyl-CoA:2-acyl-sn-glycerol-3-phosphate O-acyltransferase (EC 2.3.1.51), encoded by gnl_DSMZ_unitig_0_quiver_consensus_33030_32299.
- H2O + 1,2-diacyl-sn-glycerol 3-phosphate -> Phosphate + H+ + 1,2-Diacyl-sn-glycerol in the cytosol. 1,2-Diacyl-sn-glycerol 3-phosphate phosphohydrolase (EC 3.1.3.4), no gene assigned.
- H2O + 1-Phosphatidyl-myo-inositol -> H+ + Inositol 1-phosphate + 1,2-Diacyl-sn-glycerol in the cytosol. 1-Phosphatidyl-D-myo-inositol inositolphosphohydrolase (EC 3.1.4.3), encoded by gnl_DSMZ_unitig_0_quiver_consensus_3374680_3373451 or gnl_DSMZ_unitig_0_quiver_consensus_3687417_3686107.
- H2O + 2-Acyl-1-alkyl-sn-glycero-3-phosphate -> Phosphate + H+ + 1-Alkyl-2-acylglycerol in the cytosol. 1-Alkyl-2-acyl-sn-glycero-3-phosphate phosphohydrolase (EC 3.1.3.4), no gene assigned.
- CDPcholine + 1-Alkyl-2-acylglycerol <-> H+ + CMP + 1-Radyl-2-acyl-sn-glycero-3-phosphocholine in the cytosol. rxn07266 (EC 2.7.8.2, 2.7.8.16), no gene assigned.
- CDPcholine + 1-Alkyl-2-acetyl-sn-glycerol <-> H+ + CMP + 2-Acetyl-1-alkyl-sn-glycero-3-phosphocholine in the cytosol. CDP-choline:1-alkyl-2-acetylglycerol cholinephosphotransferase (EC 2.7.8.2, 2.7.8.16), no gene assigned.
- NADP + 1-Alkyl-sn-glycero-3-phosphate <-> H+ + NADPH + O-Alkylglycerone phosphate in the cytosol. rxn06663 (EC 1.1.1.101), encoded by gnl_DSMZ_unitig_0_quiver_consensus_1146875_1146054.
- H2O + Plasmenylethanolamine -> Phosphoethanolamine + 1-Alkenyl-2-acylglycerol in the cytosol. Plasmenylethanolamine ethanolamine phosphohydrolase (EC 3.1.4.3), encoded by gnl_DSMZ_unitig_0_quiver_consensus_3374680_3373451 or gnl_DSMZ_unitig_0_quiver_consensus_3687417_3686107.
- H+ + Dodecanoyl-ACP + 1-dodecanoyl-sn-glycerol 3-phosphate -> ACP + 1,2-didodecanoyl-sn-glycerol 3-phosphate in the cytosol. 1-tetradecanoyl-sn-glycerol 3-phosphate O-acyltransferase (n-C12:0) (EC 2.3.1.51), encoded by gnl_DSMZ_unitig_0_quiver_consensus_33030_32299.
- H+ + Myristoyl-ACP + 1-tetradecanoyl-sn-glycerol 3-phosphate <-> ACP + 1,2-ditetradecanoyl-sn-glycerol 3-phosphate in the cytosol. 1-tetradecanoyl-sn-glycerol 3-phosphate O-acyltransferase (n-C14:0) (EC 2.3.1.51), encoded by gnl_DSMZ_unitig_0_quiver_consensus_33030_32299.
- H2O + 1,2-ditetradecanoyl-sn-glycerol 3-phosphate -> Phosphate + H+ + 1,2-Diacyl-sn-glycerol ditetradecanoyl in the cytosol. Phosphatidate phosphatase (n-C14:0) (EC 3.1.3.4), no gene assigned.
- H2O + 1,2-didodecanoyl-sn-glycerol 3-phosphate -> Phosphate + H+ + 1,2-Diacyl-sn-glycerol didodecanoyl in the cytosol. Phosphatidate phosphatase (n-C12:0) (EC 3.1.3.4), no gene assigned.
- Tetradecenoyl-ACP + 1-tetradec-7-enoyl-sn-glycerol 3-phosphate -> ACP + 1,2-ditetradec-7-enoyl-sn-glycerol 3-phosphate in the cytosol. 1-tetradec-7-enoyl-sn-glycerol 3-phosphate O-acyltransferase (n-C14:1) (EC 2.3.1.51), encoded by gnl_DSMZ_unitig_0_quiver_consensus_33030_32299.
- H2O + 1,2-ditetradec-7-enoyl-sn-glycerol 3-phosphate -> Phosphate + H+ + 1,2-Diacyl-sn-glycerol ditetradec-7-enoyl in the cytosol. Phosphatidate phosphatase (n-C14:1) (EC 3.1.3.4), no gene assigned.
- Palmitoyl-ACP + 1-hexadecanoyl-sn-glycerol 3-phosphate -> ACP + 1,2-dihexadecanoyl-sn-glycerol 3-phosphate in the cytosol. 1-hexadecanoyl-sn-glycerol 3-phosphate O-acyltransferase (n-C16:0) (EC 2.3.1.51), encoded by gnl_DSMZ_unitig_0_quiver_consensus_33030_32299.
- H2O + 1,2-dihexadecanoyl-sn-glycerol 3-phosphate -> Phosphate + H+ + 1,2-Diacyl-sn-glycerol dihexadecanoyl in the cytosol. Phosphatidate phosphatase (n-C16:0) (EC 3.1.3.4), no gene assigned.
- Hexadecenoyl-ACP + 1-hexadec-9-enoyl-sn-glycerol 3-phosphate -> ACP + 1,2-dihexadec-9-enoyl-sn-glycerol 3-phosphate in the cytosol. 1-hexadec-7-enoyl-sn-glycerol 3-phosphate O-acyltransferase (n-C16:1) (EC 2.3.1.51), encoded by gnl_DSMZ_unitig_0_quiver_consensus_33030_32299.
- H2O + 1,2-dihexadec-9-enoyl-sn-glycerol 3-phosphate -> Phosphate + H+ + 1,2-Diacyl-sn-glycerol dihexadec-9-enoyl in the cytosol. Phosphatidate phosphatase (n-C16:1) (EC 3.1.3.4), no gene assigned.
- H+ + Octadecanoyl-ACP + 1-octadecanoyl-sn-glycerol 3-phosphate -> ACP + 1,2-dioctadecanoyl-sn-glycerol 3-phosphate in the cytosol. 1-octadecanoyl-sn-glycerol 3-phosphate O-acyltransferase (n-C18:0) (EC 2.3.1.51), encoded by gnl_DSMZ_unitig_0_quiver_consensus_33030_32299.
- H2O + 1,2-dioctadecanoyl-sn-glycerol 3-phosphate -> Phosphate + H+ + 1,2-Diacyl-sn-glycerol dioctadecanoyl in the cytosol. Phosphatidate phosphatase (n-C18:0) (EC 3.1.3.4), no gene assigned.
- Octadecenoyl-ACP + 1-octadec-11-enoyl-sn-glycerol 3-phosphate -> ACP + 1,2-dioctadec-11-enoyl-sn-glycerol 3-phosphate in the cytosol. 1-octadec-7-enoyl-sn-glycerol 3-phosphate O-acyltransferase (n-C18:1) (EC 2.3.1.51), encoded by gnl_DSMZ_unitig_0_quiver_consensus_33030_32299.
- H2O + 1,2-dioctadec-11-enoyl-sn-glycerol 3-phosphate -> Phosphate + H+ + 1,2-Diacyl-sn-glycerol dioctadec-11-enoyl in the cytosol. Phosphatidate phosphatase (n-C18:1) (EC 3.1.3.4), no gene assigned.
- Palmitoyl-CoA + 1-hexadecanoyl-sn-glycerol 3-phosphate -> CoA + 1,2-dihexadecanoyl-sn-glycerol 3-phosphate in the cytosol. palmitoyl-1-acylglycerol-3-phosphate O-acyltransferase (EC 2.3.1.51), encoded by gnl_DSMZ_unitig_0_quiver_consensus_33030_32299.
- H+ + Myristoyl-CoA + 1-tetradecanoyl-sn-glycerol 3-phosphate -> CoA + 1,2-ditetradecanoyl-sn-glycerol 3-phosphate in the cytosol. myristoyl-1-acylglycerol-3-phosphate O-acyltransferase (EC 2.3.1.51), encoded by gnl_DSMZ_unitig_0_quiver_consensus_33030_32299.
- H+ + strcoa + 1-octadecanoyl-sn-glycerol 3-phosphate -> CoA + 1,2-dioctadecanoyl-sn-glycerol 3-phosphate in the cytosol. stearoyl-1-acylglycerol-3-phosphate O-acyltransferase (EC 2.3.1.51), encoded by gnl_DSMZ_unitig_0_quiver_consensus_33030_32299.
- fa11coa + 1-isoheptadecanoyl-sn-glycerol 3-phosphate -> H+ + CoA + 1,2-diisoheptadecanoyl-sn-glycerol 3-phosphate in the cytosol. isoheptadecanoyl-1-acylglycerol-3-phosphate O-acyltransferase (EC 2.3.1.51), encoded by gnl_DSMZ_unitig_0_quiver_consensus_33030_32299.
- H2O + 1,2-diisoheptadecanoyl-sn-glycerol 3-phosphate -> Phosphate + H+ + 1,2-Diisoheptadecanoyl-sn-glycerol in the cytosol. isoheptadecanoyl-phosphatidic acid phosphatase (EC 3.1.3.4), no gene assigned.
- fa12coa + 1-anteisoheptadecanoyl-sn-glycerol 3-phosphate -> H+ + CoA + 1,2-dianteisoheptadecanoyl-sn-glycerol 3-phosphate in the cytosol. anteisoheptadecanoyl-1-acylglycerol-3-phosphate O-acyltransferase (EC 2.3.1.51), encoded by gnl_DSMZ_unitig_0_quiver_consensus_33030_32299.
- H2O + 1,2-dianteisoheptadecanoyl-sn-glycerol 3-phosphate -> Phosphate + H+ + 1,2-Dianteisoheptadecanoyl-sn-glycerol in the cytosol. anteisoheptadecanoyl-phosphatidic acid phosphatase (EC 3.1.3.4), no gene assigned.
- fa1coa + 1-isotetradecanoyl-sn-glycerol 3-phosphate -> H+ + CoA + 1,2-diisotetradecanoyl-sn-glycerol 3-phosphate in the cytosol. isotetradecanoyl-1-acylglycerol-3-phosphate O-acyltransferase (EC 2.3.1.51), encoded by gnl_DSMZ_unitig_0_quiver_consensus_33030_32299.
- H2O + 1,2-diisotetradecanoyl-sn-glycerol 3-phosphate -> Phosphate + H+ + 1,2-Diisotetradecanoyl-sn-glycerol in the cytosol. isotetradecanoyl-phosphatidic acid phosphatase (EC 3.1.3.4), no gene assigned.
- fa3coa + 1-isopentadecanoyl-sn-glycerol 3-phosphate -> H+ + CoA + 1,2-diisopentadecanoyl-sn-glycerol 3-phosphate in the cytosol. isopentadecanoyl-1-acylglycerol-3-phosphate O-acyltransferase (EC 2.3.1.51), encoded by gnl_DSMZ_unitig_0_quiver_consensus_33030_32299.
- H2O + 1,2-diisopentadecanoyl-sn-glycerol 3-phosphate -> Phosphate + H+ + 1,2-Diisopentadecanoyl-sn-glycerol in the cytosol. isopentadecanoyl-phosphatidic acid phosphatase (EC 3.1.3.4), no gene assigned.
- fa4coa + 1-anteisopentadecanoyl-sn-glycerol 3-phosphate -> H+ + CoA + 1,2-dianteisopentadecanoyl-sn-glycerol 3-phosphate in the cytosol. anteisopentadecanoyl-1-acylglycerol-3-phosphate O-acyltransferase (EC 2.3.1.51), encoded by gnl_DSMZ_unitig_0_quiver_consensus_33030_32299.
- H2O + 1,2-dianteisopentadecanoyl-sn-glycerol 3-phosphate -> Phosphate + H+ + 1,2-Dianteisopentadecanoyl-sn-glycerol in the cytosol. anteisopentadecanoyl-phosphatidic acid phosphatase (EC 3.1.3.4), no gene assigned.
- fa6coa + 1-isohexadecanoyl-sn-glycerol 3-phosphate -> H+ + CoA + 1,2-diisohexadecanoyl-sn-glycerol 3-phosphate in the cytosol. isohexadecanoyl-1-acylglycerol-3-phosphate O-acyltransferase (EC 2.3.1.51), encoded by gnl_DSMZ_unitig_0_quiver_consensus_33030_32299.
- H2O + 1,2-diisohexadecanoyl-sn-glycerol 3-phosphate -> Phosphate + H+ + 1,2-Diisohexadecanoyl-sn-glycerol in the cytosol. isohexadecanoyl-phosphatidic acid phosphatase (EC 3.1.3.4), no gene assigned.
- H2O + (2R)-2,3-bis(hexadecanoyloxy)propyl phosphate -> Phosphate + (2S)-3-hydroxypropane-1,2-diyl dihexadecanoate in the cytosol. phosphatidate phosphatase (EC 3.1.3.4), no gene assigned.